Pathway: alpha-Linolenic acid metabolism - Thalassospira sp. A40-3
KEGG pathway thai00592
Organism: Thalassospira sp. A40-3 (Prokaryotes > Bacteria > Alphaproteobacteria > Thalassospira)
Projected from a reference pathway through KEGG orthologs, so not all of it need apply to this organism.
Only part of this genome's gene assignments is listed here.
Class: Metabolism > Lipid metabolism

Reactions:
* 3-Oxo-OPC8-CoA => OPC6-CoA. OPC6-CoA + Acetyl-CoA <=> CoA + 3-Oxo-OPC8-CoA (R07891, EC 2.3.1.16). Catalysed by acetyl-CoA acyltransferase: IT893_18460.
* 3-Oxo-OPC6-CoA => OPC4-CoA. OPC4-CoA + Acetyl-CoA <=> CoA + 3-Oxo-OPC6-CoA (R07895, EC 2.3.1.16). Catalysed by acetyl-CoA acyltransferase: IT893_18460.
* 3-Oxo-OPC4-CoA => (+)-7-Isojasmonic acid CoA. (+)-7-Isojasmonic acid CoA + Acetyl-CoA <=> CoA + 3-Oxo-OPC4-CoA (R07899, EC 2.3.1.16). Catalysed by acetyl-CoA acyltransferase: IT893_18460.
